4-nitrophenol degradation I in an organism or community that the file does not name
Subsystem of bsubtilis (hollowjellyfish0405/GEM-Analysis-gapseq-AlphaGEM-Zebrafish), a genome-scale metabolic model of an organism or community that the file does not name. It holds 4 reactions and 9 genes.

1. 4-Hydroxymuconic-semialdehyde:NAD+ oxidoreductase, EC 1.2.1.61
   H2O + NAD + 4-Hydroxymuconic semialdehyde -> 2 H+ + NADH + Maleylacetate  (cytosol)
   Genes: sp_O06478_O06478 or sp_O34660_O34660 or sp_P39634_P39634 or sp_P42236_P42236 or sp_P42412_P42412 or sp_P71016_P71016 or sp_P94358_P94358 or sp_P94391_P94391 or sp_P94428_P94428

2. 3-oxoadipate:NAD+ oxidoreductase, EC 1.3.1.32
   H+ + NADH + Maleylacetate -> NAD + 3-Oxoadipate  (cytosol)
   Genes: sp_O06478_O06478 or sp_O34660_O34660 or sp_P39634_P39634 or sp_P42236_P42236 or sp_P42412_P42412 or sp_P71016_P71016 or sp_P94358_P94358 or sp_P94391_P94391 or sp_P94428_P94428

3. 3-oxoadipate:NADP+ oxidoreductase, EC 1.3.1.32
   H+ + NADPH + Maleylacetate -> NADP + 3-Oxoadipate  (cytosol)
   Genes: sp_O06478_O06478 or sp_O34660_O34660 or sp_P39634_P39634 or sp_P42236_P42236 or sp_P42412_P42412 or sp_P71016_P71016 or sp_P94358_P94358 or sp_P94391_P94391 or sp_P94428_P94428

4. maleylacetate reductase, EC 1.3.1.32
   H+ + NADH + 5-Methylmaleylacetate -> NAD + 2-Methyl-3-oxoadipate  (cytosol)
   Genes: sp_O06478_O06478 or sp_O34660_O34660 or sp_P39634_P39634 or sp_P42236_P42236 or sp_P42412_P42412 or sp_P71016_P71016 or sp_P94358_P94358 or sp_P94391_P94391 or sp_P94428_P94428

Genes: sp_O06478_O06478, sp_O34660_O34660, sp_P39634_P39634, sp_P42236_P42236, sp_P42412_P42412, sp_P71016_P71016, sp_P94358_P94358, sp_P94391_P94391, sp_P94428_P94428